AGORA2 Parabacteroides sp D25: Fatty acid synthesis
Organism: Parabacteroides sp D25
102 reactions and 23 genes.
Reactions are grouped by the subsystem they have in other AGORA2 strains.

1. enoyl-[acyl-carrier-protein] reductase (NADH) (n-C10:0), EC 1.3.1.9
   H+ + NADH + trans-Dec-2-enoyl-[acyl-carrier protein] → Decanoyl-ACP (n-C10:0ACP) + NAD+  (cytoplasm)
   Genes: HMPREF0999_RS04865
   MetaNetX MNXR68768

2. 3-oxoacyl-[acyl-carrier-protein] synthase (n-C12:0), EC 2.3.1.41
   Decanoyl-ACP (n-C10:0ACP) + H+ + Malonyl-[acyl-carrier protein] → 3-Oxododecanoyl-[acyl-carrier protein] + acyl carrier protein + CO2  (cytoplasm)
   Genes: (HMPREF0999_RS14115 or HMPREF0999_RS12405 or HMPREF0999_RS15905 or HMPREF0999_RS10000 or HMPREF0999_RS10185 or HMPREF0999_RS06880 or HMPREF0999_RS14030 or HMPREF0999_RS18385) and HMPREF0999_RS18860
   MetaNetX MNXR81381

3. 3-oxoacyl-[acyl-carrier-protein] reductase (n-C12:0), EC 1.1.1.100
   3-Oxododecanoyl-[acyl-carrier protein] + H+ + NADPH ⇌ (R)-3-Hydroxydodecanoyl-[acyl-carrier protein] + NADP+  (cytoplasm)
   Genes: HMPREF0999_RS15910 or HMPREF0999_RS14050 or HMPREF0999_RS10190 or HMPREF0999_RS18390 or HMPREF0999_RS19625 or HMPREF0999_RS14045
   MetaNetX MNXR68184

4. Fatty-acyl-ACP synthase (n-C14:0ACP), reversed
   acyl carrier protein + CO2 + H2O + Myristoyl-ACP (n-C14:0ACP) + 2 NADP+ → Dodecanoyl-ACP (n-C12:0ACP) + 3 H+ + Malonyl-[acyl-carrier protein] + 2 NADPH  (cytoplasm)
   MetaNetX MNXR55397

5. 3-oxoacyl-[acyl-carrier-protein] synthase (n-C14:0), EC 2.3.1.41
   Dodecanoyl-ACP (n-C12:0ACP) + H+ + Malonyl-[acyl-carrier protein] → 3-Oxotetradecanoyl-[acyl-carrier protein] + acyl carrier protein + CO2  (cytoplasm)
   Genes: HMPREF0999_RS18860 and (HMPREF0999_RS06880 or HMPREF0999_RS10185 or HMPREF0999_RS10000 or HMPREF0999_RS14030 or HMPREF0999_RS18385 or HMPREF0999_RS12405 or HMPREF0999_RS14115 or HMPREF0999_RS15905)
   MetaNetX MNXR81382

6. 3-oxoacyl-[acyl-carrier-protein] reductase (n-C14:0), EC 1.1.1.100
   3-Oxotetradecanoyl-[acyl-carrier protein] + H+ + NADPH ⇌ (R)-3-Hydroxytetradecanoyl-[acyl-carrier protein] + NADP+  (cytoplasm)
   Genes: HMPREF0999_RS15910 or HMPREF0999_RS10190 or HMPREF0999_RS14050 or HMPREF0999_RS19625 or HMPREF0999_RS14045 or HMPREF0999_RS18390
   MetaNetX MNXR68185

7. 3-oxoacyl-[acyl-carrier-protein] synthase (n-C10:0), EC 2.3.1.41
   H+ + Malonyl-[acyl-carrier protein] + Octanoyl-ACP (n-C8:0ACP) → 3-Oxodecanoyl-[acyl-carrier protein] + acyl carrier protein + CO2  (cytoplasm)
   Genes: (HMPREF0999_RS18385 or HMPREF0999_RS14030 or HMPREF0999_RS06880 or HMPREF0999_RS10185 or HMPREF0999_RS10000 or HMPREF0999_RS15905 or HMPREF0999_RS12405 or HMPREF0999_RS14115) and HMPREF0999_RS18860
   MetaNetX MNXR81380

8. 3-oxoacyl-[acyl-carrier-protein] reductase (n-C10:0), EC 1.1.1.100
   3-Oxodecanoyl-[acyl-carrier protein] + H+ + NADPH ⇌ (R)-3-Hydroxydecanoyl-[acyl-carrier protein] + NADP+  (cytoplasm)
   Genes: HMPREF0999_RS15910 or HMPREF0999_RS14050 or HMPREF0999_RS10190 or HMPREF0999_RS18390 or HMPREF0999_RS19625 or HMPREF0999_RS14045
   MetaNetX MNXR68183

9. 10-methyl-undecanoyl-ACPmalonyl-[acyl-carrier-protein] C-acyltransferase (decarboxylating), EC 2.3.1.41
   10-methyl-undecanoyl-ACP + H+ + Malonyl-[acyl-carrier protein] → 12-methyl-3-oxo-tridecanoyl-ACP + acyl carrier protein + CO2  (cytoplasm)
   Genes: (HMPREF0999_RS15905 or HMPREF0999_RS12405 or HMPREF0999_RS14115 or HMPREF0999_RS18385 or HMPREF0999_RS14030 or HMPREF0999_RS10185 or HMPREF0999_RS06880 or HMPREF0999_RS10000) and HMPREF0999_RS18860
   MetaNetX MNXR47572

10. 12-methyl-3-oxo-tridecanoyl-ACPNADP+ oxidoreductase, EC 1.1.1.100
   12-methyl-3-oxo-tridecanoyl-ACP + H+ + NADPH ⇌ 12-methyl-3-hydroxy-tridecanoyl-ACP + NADP+  (cytoplasm)
   Genes: HMPREF0999_RS14045 or HMPREF0999_RS19625 or HMPREF0999_RS18390 or HMPREF0999_RS10190 or HMPREF0999_RS14050 or HMPREF0999_RS15910
   MetaNetX MNXR27700

11. 10-methyl-dodecanoyl-ACPmalonyl-[acyl-carrier-protein] C-acyltransferase (decarboxylating), EC 2.3.1.41
   10-methyl-dodecanoyl-ACP + H+ + Malonyl-[acyl-carrier protein] → 12-methyl-3-oxo-tetra-decanoyl-ACP + acyl carrier protein + CO2  (cytoplasm)
   Genes: HMPREF0999_RS18860 and (HMPREF0999_RS10000 or HMPREF0999_RS06880 or HMPREF0999_RS10185 or HMPREF0999_RS18385 or HMPREF0999_RS14030 or HMPREF0999_RS14115 or HMPREF0999_RS12405 or HMPREF0999_RS15905)
   MetaNetX MNXR47558

12. 12-methyl-3-oxo-tetra-decanoyl-ACPNADP+ oxidoreductase, EC 1.1.1.100
   12-methyl-3-oxo-tetra-decanoyl-ACP + H+ + NADPH ⇌ 12-methyl-3-hydroxy-tetra-decanoyl-ACP + NADP+  (cytoplasm)
   Genes: HMPREF0999_RS19625 or HMPREF0999_RS14045 or HMPREF0999_RS18390 or HMPREF0999_RS15910 or HMPREF0999_RS10190 or HMPREF0999_RS14050
   MetaNetX MNXR27650

13. 12-methyl-3-hydroxy-tetra-decanoyl-ACP hydro-lyase, EC 4.2.1.59
   12-methyl-3-hydroxy-tetra-decanoyl-ACP → 12-methyl-trans-tetra-dec-2-enoyl-ACP + H2O  (cytoplasm)
   MetaNetX MNXR27651

14. 12-methyl-trans-tetra-dec-2-enoyl-ACPNAD+ oxidoreductase (A-specific), EC 1.3.1.9
   12-methyl-trans-tetra-dec-2-enoyl-ACP + H+ + NADH → 12-methyl-tetra-decanoyl-ACP + NAD+  (cytoplasm)
   Genes: HMPREF0999_RS04865
   MetaNetX MNXR27711

15. 12-methyl-tetra-decanoyl-ACPmalonyl-[acyl-carrier-protein] C-acyltransferase (decarboxylating), EC 2.3.1.41
   12-methyl-tetra-decanoyl-ACP + H+ + Malonyl-[acyl-carrier protein] → 14-methyl-3-oxo-hexa-decanoyl-ACP + acyl carrier protein + CO2  (cytoplasm)
   Genes: (HMPREF0999_RS15905 or HMPREF0999_RS14115 or HMPREF0999_RS12405 or HMPREF0999_RS14030 or HMPREF0999_RS18385 or HMPREF0999_RS10000 or HMPREF0999_RS10185 or HMPREF0999_RS06880) and HMPREF0999_RS18860
   MetaNetX MNXR47559

16. 14-methyl-3-oxo-hexa-decanoyl-ACPNADP+ oxidoreductase, EC 1.1.1.100
   14-methyl-3-oxo-hexa-decanoyl-ACP + H+ + NADPH ⇌ 14-methyl-3-hydroxy-hexa-decanoyl-ACP + NADP+  (cytoplasm)
   Genes: HMPREF0999_RS19625 or HMPREF0999_RS14045 or HMPREF0999_RS18390 or HMPREF0999_RS15910 or HMPREF0999_RS10190 or HMPREF0999_RS14050
   MetaNetX MNXR27654

17. 14-methyl-3-hydroxy-hexa-decanoyl-ACP hydro-lyase, EC 4.2.1.59
   14-methyl-3-hydroxy-hexa-decanoyl-ACP → 14-methyl-trans-hexa-dec-2-enoyl-ACP + H2O  (cytoplasm)
   MetaNetX MNXR27655

18. 14-methyl-trans-hexa-dec-2-enoyl-ACPNAD+ oxidoreductase (A-specific), EC 1.3.1.9
   14-methyl-trans-hexa-dec-2-enoyl-ACP + H+ + NADH → 14-methyl-hexa-decanoyl-ACP + NAD+  (cytoplasm)
   Genes: HMPREF0999_RS04865
   MetaNetX MNXR27712

19. 11-methyl-dodecanoyl-ACPmalonyl-[acyl-carrier-protein] C-acyltransferase (decarboxylating), EC 2.3.1.41
   11-methyl-dodecanoyl-ACP + H+ + Malonyl-[acyl-carrier protein] → 13-methyl-3-oxo-tetra-decanoyl-ACP + acyl carrier protein + CO2  (cytoplasm)
   Genes: HMPREF0999_RS18860 and (HMPREF0999_RS12405 or HMPREF0999_RS14115 or HMPREF0999_RS15905 or HMPREF0999_RS06880 or HMPREF0999_RS10185 or HMPREF0999_RS10000 or HMPREF0999_RS14030 or HMPREF0999_RS18385)
   MetaNetX MNXR47565

20. 13-methyl-3-oxo-tetra-decanoyl-ACPNADP+ oxidoreductase, EC 1.1.1.100
   13-methyl-3-oxo-tetra-decanoyl-ACP + H+ + NADPH ⇌ 13-methyl-3-hydroxy-tetra-decanoyl-ACP + NADP+  (cytoplasm)
   Genes: HMPREF0999_RS10190 or HMPREF0999_RS14050 or HMPREF0999_RS15910 or HMPREF0999_RS19625 or HMPREF0999_RS14045 or HMPREF0999_RS18390
   MetaNetX MNXR27675

21. 13-methyl-3-hydroxy-tetra-decanoyl-ACP hydro-lyase, EC 4.2.1.59
   13-methyl-3-hydroxy-tetra-decanoyl-ACP → 13-methyl-trans-tetra-dec-2-enoyl-ACP + H2O  (cytoplasm)
   MetaNetX MNXR27676

22. 13-methyl-trans-tetra-dec-2-enoyl-ACPNAD+ oxidoreductase (A-specific), EC 1.3.1.9
   13-methyl-trans-tetra-dec-2-enoyl-ACP + H+ + NADH → 13-methyl-tetra-decanoyl-ACP + NAD+  (cytoplasm)
   Genes: HMPREF0999_RS04865
   MetaNetX MNXR27717

23. 13-methyl-tetra-decanoyl-ACPmalonyl-[acyl-carrier-protein] C-acyltransferase (decarboxylating), EC 2.3.1.41
   13-methyl-tetra-decanoyl-ACP + H+ + Malonyl-[acyl-carrier protein] → 15-methyl-3-oxo-hexa-decanoyl-ACP + acyl carrier protein + CO2  (cytoplasm)
   Genes: (HMPREF0999_RS14115 or HMPREF0999_RS12405 or HMPREF0999_RS15905 or HMPREF0999_RS10000 or HMPREF0999_RS10185 or HMPREF0999_RS06880 or HMPREF0999_RS14030 or HMPREF0999_RS18385) and HMPREF0999_RS18860
   MetaNetX MNXR47566

24. 15-methyl-3-oxo-hexa-decanoyl-ACPNADP+ oxidoreductase, EC 1.1.1.100
   15-methyl-3-oxo-hexa-decanoyl-ACP + H+ + NADPH ⇌ 15-methyl-3-hydroxy-hexa-decanoyl-ACP + NADP+  (cytoplasm)
   Genes: HMPREF0999_RS15910 or HMPREF0999_RS10190 or HMPREF0999_RS14050 or HMPREF0999_RS14045 or HMPREF0999_RS19625 or HMPREF0999_RS18390
   MetaNetX MNXR27679

25. 15-methyl-3-hydroxy-hexa-decanoyl-ACP hydro-lyase, EC 4.2.1.59
   15-methyl-3-hydroxy-hexa-decanoyl-ACP → 15-methyl-trans-hexa-dec-2-enoyl-ACP + H2O  (cytoplasm)
   MetaNetX MNXR27680

26. 15-methyl-trans-hexa-dec-2-enoyl-ACPNAD+ oxidoreductase (A-specific), EC 1.3.1.9
   15-methyl-trans-hexa-dec-2-enoyl-ACP + H+ + NADH → 15-methyl-hexa-decanoyl-ACP + NAD+  (cytoplasm)
   Genes: HMPREF0999_RS04865
   MetaNetX MNXR27718

27. 12-methyl-tridecanoyl-ACPmalonyl-[acyl-carrier-protein] C-acyltransferase (decarboxylating), EC 2.3.1.41
   12-methyl-tridecanoyl-ACP + H+ + Malonyl-[acyl-carrier protein] → 14-methyl-3-oxo-pentadecanoyl-ACP + acyl carrier protein + CO2  (cytoplasm)
   Genes: HMPREF0999_RS18860 and (HMPREF0999_RS15905 or HMPREF0999_RS14115 or HMPREF0999_RS12405 or HMPREF0999_RS14030 or HMPREF0999_RS18385 or HMPREF0999_RS10000 or HMPREF0999_RS06880 or HMPREF0999_RS10185)
   MetaNetX MNXR47573

28. 14-methyl-3-oxo-pentadecanoyl-ACPNADP+ oxidoreductase, EC 1.1.1.100
   14-methyl-3-oxo-pentadecanoyl-ACP + H+ + NADPH ⇌ 14-methyl-3-hydroxy-pentadecanoyl-ACP + NADP+  (cytoplasm)
   Genes: HMPREF0999_RS15910 or HMPREF0999_RS14050 or HMPREF0999_RS10190 or HMPREF0999_RS18390 or HMPREF0999_RS19625 or HMPREF0999_RS14045
   MetaNetX MNXR27704

29. 3-oxoacyl-[acyl-carrier-protein] synthase (n-C16:0), EC 2.3.1.41
   H+ + Malonyl-[acyl-carrier protein] + Myristoyl-ACP (n-C14:0ACP) → 3-Oxohexadecanoyl-[acyl-carrier protein] + acyl carrier protein + CO2  (cytoplasm)
   Genes: HMPREF0999_RS18860 and (HMPREF0999_RS14030 or HMPREF0999_RS18385 or HMPREF0999_RS10185 or HMPREF0999_RS06880 or HMPREF0999_RS10000 or HMPREF0999_RS15905 or HMPREF0999_RS12405 or HMPREF0999_RS14115)
   MetaNetX MNXR81383

30. 3-oxoacyl-[acyl-carrier-protein] reductase (n-C16:0), EC 1.1.1.100
   3-Oxohexadecanoyl-[acyl-carrier protein] + H+ + NADPH ⇌ R-3-hydroxypalmitoyl-[acyl-carrier protein] + NADP+  (cytoplasm)
   Genes: HMPREF0999_RS19625 or HMPREF0999_RS14045 or HMPREF0999_RS18390 or HMPREF0999_RS10190 or HMPREF0999_RS14050 or HMPREF0999_RS15910
   MetaNetX MNXR68186

31. 3-oxoacyl-[acyl-carrier-protein] synthase (n-C18:0), EC 2.3.1.41
   H+ + Malonyl-[acyl-carrier protein] + Palmitoyl-ACP (n-C16:0ACP) → 3-Oxooctadecanoyl-[acyl-carrier protein] + acyl carrier protein + CO2  (cytoplasm)
   Genes: HMPREF0999_RS18860 and (HMPREF0999_RS15905 or HMPREF0999_RS14115 or HMPREF0999_RS12405 or HMPREF0999_RS14030 or HMPREF0999_RS18385 or HMPREF0999_RS10000 or HMPREF0999_RS06880 or HMPREF0999_RS10185)
   MetaNetX MNXR79893

32. 3-oxoacyl-[acyl-carrier-protein] reductase (n-C18:0), EC 1.1.1.100
   3-Oxooctadecanoyl-[acyl-carrier protein] + H+ + NADPH ⇌ (R)-3-Hydroxyoctadecanoyl-[acyl-carrier protein] + NADP+  (cytoplasm)
   Genes: HMPREF0999_RS18390 or HMPREF0999_RS14045 or HMPREF0999_RS19625 or HMPREF0999_RS15910 or HMPREF0999_RS14050 or HMPREF0999_RS10190
   MetaNetX MNXR27735

33. 2-methylpropionyl-ACPmalonyl-[acyl-carrier-protein] C-acyltransferase (decarboxylating), EC 2.3.1.41
   2-methylpropionyl-ACP,isobutyryl-ACP + H+ + Malonyl-[acyl-carrier protein] → 4-methyl-3-oxo-pentanoyl-ACP + acyl carrier protein + CO2  (cytoplasm)
   Genes: (HMPREF0999_RS10185 or HMPREF0999_RS06880 or HMPREF0999_RS10000 or HMPREF0999_RS14030 or HMPREF0999_RS18385 or HMPREF0999_RS12405 or HMPREF0999_RS14115 or HMPREF0999_RS15905) and HMPREF0999_RS18860
   MetaNetX MNXR47568

34. 4-methyl-3-oxo-pentanoyl-ACPNADP+ oxidoreductase, EC 1.1.1.100
   4-methyl-3-oxo-pentanoyl-ACP + H+ + NADPH ⇌ 4-methyl-3-hydroxy-pentanoyl-ACP + NADP+  (cytoplasm)
   Genes: HMPREF0999_RS15910 or HMPREF0999_RS14050 or HMPREF0999_RS10190 or HMPREF0999_RS18390 or HMPREF0999_RS14045 or HMPREF0999_RS19625
   MetaNetX MNXR27684

35. 3-methylbutanoyl-ACPmalonyl-[acyl-carrier-protein] C-acyltransferase (decarboxylating), EC 2.3.1.41
   3-methylbutanoyl-ACP,isovaleryl-ACP + H+ + Malonyl-[acyl-carrier protein] → 5-methyl-3-oxo-hexanoyl-ACP + acyl carrier protein + CO2  (cytoplasm)
   Genes: HMPREF0999_RS18860 and (HMPREF0999_RS06880 or HMPREF0999_RS10185 or HMPREF0999_RS10000 or HMPREF0999_RS14030 or HMPREF0999_RS18385 or HMPREF0999_RS12405 or HMPREF0999_RS14115 or HMPREF0999_RS15905)
   MetaNetX MNXR47561

36. 5-methyl-3-oxo-hexanoyl-ACPNADP+ oxidoreductase, EC 1.1.1.100
   5-methyl-3-oxo-hexanoyl-ACP + H+ + NADPH ⇌ 5-methyl-3-hydroxy-hexanoyl-ACP + NADP+  (cytoplasm)
   Genes: HMPREF0999_RS15910 or HMPREF0999_RS14050 or HMPREF0999_RS10190 or HMPREF0999_RS18390 or HMPREF0999_RS14045 or HMPREF0999_RS19625
   MetaNetX MNXR27659

37. 5-methyl-3-hydroxy-hexanoyl-ACP hydro-lyase, EC 4.2.1.59
   5-methyl-3-hydroxy-hexanoyl-ACP → 5-methyl-trans-hex-2-enoyl-ACP + H2O  (cytoplasm)
   MetaNetX MNXR27660

38. 5-methyl-trans-hex-2-enoyl-ACPNAD+ oxidoreductase (A-specific), EC 1.3.1.9
   5-methyl-trans-hex-2-enoyl-ACP + H+ + NADH → 5-methyl-hexanoyl-ACP + NAD+  (cytoplasm)
   Genes: HMPREF0999_RS04865
   MetaNetX MNXR27713

39. 5-methyl-hexanoyl-ACPmalonyl-[acyl-carrier-protein] C-acyltransferase (decarboxylating), EC 2.3.1.41
   5-methyl-hexanoyl-ACP + H+ + Malonyl-[acyl-carrier protein] → 7-methyl-3-oxo-octanoyl-ACP + acyl carrier protein + CO2  (cytoplasm)
   Genes: (HMPREF0999_RS12405 or HMPREF0999_RS14115 or HMPREF0999_RS15905 or HMPREF0999_RS10185 or HMPREF0999_RS06880 or HMPREF0999_RS10000 or HMPREF0999_RS18385 or HMPREF0999_RS14030) and HMPREF0999_RS18860
   MetaNetX MNXR47562

40. 7-methyl-3-oxo-octanoyl-ACPNADP+ oxidoreductase, EC 1.1.1.100
   7-methyl-3-oxo-octanoyl-ACP + H+ + NADPH ⇌ 7-methyl-3-hydroxy-octanoyl-ACP + NADP+  (cytoplasm)
   Genes: HMPREF0999_RS18390 or HMPREF0999_RS19625 or HMPREF0999_RS14045 or HMPREF0999_RS14050 or HMPREF0999_RS10190 or HMPREF0999_RS15910
   MetaNetX MNXR27663

41. 7-methyl-3-hydroxy-octanoyl-ACP hydro-lyase, EC 4.2.1.59
   7-methyl-3-hydroxy-octanoyl-ACP → 7-methyl-trans-oct-2-enoyl-ACP + H2O  (cytoplasm)
   MetaNetX MNXR27664

42. 7-methyl-trans-oct-2-enoyl-ACPNAD+ oxidoreductase (A-specific), EC 1.3.1.9
   7-methyl-trans-oct-2-enoyl-ACP + H+ + NADH → 7-methyl-octanoyl-ACP + NAD+  (cytoplasm)
   Genes: HMPREF0999_RS04865
   MetaNetX MNXR27714

43. 7-methyl-octanoyl-ACPmalonyl-[acyl-carrier-protein] C-acyltransferase (decarboxylating), EC 2.3.1.41
   7-methyl-octanoyl-ACP + H+ + Malonyl-[acyl-carrier protein] → 9-methyl-3-oxo-decanoyl-ACP + acyl carrier protein + CO2  (cytoplasm)
   Genes: (HMPREF0999_RS10000 or HMPREF0999_RS10185 or HMPREF0999_RS06880 or HMPREF0999_RS14030 or HMPREF0999_RS18385 or HMPREF0999_RS14115 or HMPREF0999_RS12405 or HMPREF0999_RS15905) and HMPREF0999_RS18860
   MetaNetX MNXR47563

44. 9-methyl-3-oxo-decanoyl-ACPNADP+ oxidoreductase, EC 1.1.1.100
   9-methyl-3-oxo-decanoyl-ACP + H+ + NADPH ⇌ 9-methyl-3-hydroxy-decanoyl-ACP + NADP+  (cytoplasm)
   Genes: HMPREF0999_RS14050 or HMPREF0999_RS10190 or HMPREF0999_RS15910 or HMPREF0999_RS18390 or HMPREF0999_RS14045 or HMPREF0999_RS19625
   MetaNetX MNXR27667

45. 9-methyl-3-hydroxy-decanoyl-ACP hydro-lyase, EC 4.2.1.59
   9-methyl-3-hydroxy-decanoyl-ACP → 9-methyl-trans-dec-2-enoyl-ACP + H2O  (cytoplasm)
   MetaNetX MNXR27668

46. 9-methyl-trans-dec-2-enoyl-ACPNAD+ oxidoreductase (A-specific), EC 1.3.1.9
   9-methyl-trans-dec-2-enoyl-ACP + H+ + NADH → 9-methyl-decanoyl-ACP + NAD+  (cytoplasm)
   Genes: HMPREF0999_RS04865
   MetaNetX MNXR27715

47. 9-methyl-decanoyl-ACPmalonyl-[acyl-carrier-protein] C-acyltransferase (decarboxylating), EC 2.3.1.41
   9-methyl-decanoyl-ACP + H+ + Malonyl-[acyl-carrier protein] → 11-methyl-3-oxo-dodecanoyl-ACP + acyl carrier protein + CO2  (cytoplasm)
   Genes: HMPREF0999_RS18860 and (HMPREF0999_RS14030 or HMPREF0999_RS18385 or HMPREF0999_RS10000 or HMPREF0999_RS10185 or HMPREF0999_RS06880 or HMPREF0999_RS15905 or HMPREF0999_RS14115 or HMPREF0999_RS12405)
   MetaNetX MNXR47564

48. 11-methyl-3-oxo-dodecanoyl-ACPNADP+ oxidoreductase, EC 1.1.1.100
   11-methyl-3-oxo-dodecanoyl-ACP + H+ + NADPH ⇌ 11-methyl-3-hydroxy-dodecanoyl-ACP + NADP+  (cytoplasm)
   Genes: HMPREF0999_RS10190 or HMPREF0999_RS14050 or HMPREF0999_RS15910 or HMPREF0999_RS14045 or HMPREF0999_RS19625 or HMPREF0999_RS18390
   MetaNetX MNXR27671

49. 11-methyl-3-hydroxy-dodecanoyl-ACP hydro-lyase, EC 4.2.1.59
   11-methyl-3-hydroxy-dodecanoyl-ACP → 11-methyl-trans-dodec-2-enoyl-ACP + H2O  (cytoplasm)
   MetaNetX MNXR27672

50. 11-methyl-trans-dodec-2-enoyl-ACPNAD+ oxidoreductase (A-specific), EC 1.3.1.9
   11-methyl-trans-dodec-2-enoyl-ACP + H+ + NADH → 11-methyl-dodecanoyl-ACP + NAD+  (cytoplasm)
   Genes: HMPREF0999_RS04865
   MetaNetX MNXR27716

51. 4-methyl-3-oxo-hexanoyl-ACPmalonyl-[acyl-carrier-protein] C-acyltransferase (decarboxylating), EC 2.3.1.41
   2-methylbutanoyl-ACP,2-methylbutyryl-ACP + H+ + Malonyl-[acyl-carrier protein] → 4-methyl-3-oxo-hexanoyl-ACP + acyl carrier protein + CO2  (cytoplasm)
   Genes: HMPREF0999_RS18860 and (HMPREF0999_RS15905 or HMPREF0999_RS12405 or HMPREF0999_RS14115 or HMPREF0999_RS18385 or HMPREF0999_RS14030 or HMPREF0999_RS10185 or HMPREF0999_RS06880 or HMPREF0999_RS10000)
   MetaNetX MNXR47554

52. 4-methyl-3-oxo-hexanoyl-ACPNADP+ oxidoreductase, EC 1.1.1.100
   4-methyl-3-oxo-hexanoyl-ACP + H+ + NADPH ⇌ 4-methyl-3-hydroxy-hexanoyl-ACP + NADP+  (cytoplasm)
   Genes: HMPREF0999_RS19625 or HMPREF0999_RS14045 or HMPREF0999_RS18390 or HMPREF0999_RS15910 or HMPREF0999_RS10190 or HMPREF0999_RS14050
   MetaNetX MNXR27634

53. 4-methyl-3-hydroxy-hexanoyl-ACP hydro-lyase, EC 4.2.1.59
   4-methyl-3-hydroxy-hexanoyl-ACP → 4-methyl-trans-hex-2-enoyl-ACP + H2O  (cytoplasm)
   MetaNetX MNXR27635

54. 4-methyl-trans-hex-2-enoyl-ACPNAD+ oxidoreductase (A-specific), EC 1.3.1.9
   4-methyl-trans-hex-2-enoyl-ACP + H+ + NADH → 4-methyl-hexanoyl-ACP + NAD+  (cytoplasm)
   Genes: HMPREF0999_RS04865
   MetaNetX MNXR27707

55. 4-methyl-hexanoyl-ACPmalonyl-[acyl-carrier-protein] C-acyltransferase (decarboxylating), EC 2.3.1.41
   4-methyl-hexanoyl-ACP + H+ + Malonyl-[acyl-carrier protein] → 6-methyl-3-oxo-octanoyl-ACP + acyl carrier protein + CO2  (cytoplasm)
   Genes: HMPREF0999_RS18860 and (HMPREF0999_RS06880 or HMPREF0999_RS10185 or HMPREF0999_RS10000 or HMPREF0999_RS14030 or HMPREF0999_RS18385 or HMPREF0999_RS12405 or HMPREF0999_RS14115 or HMPREF0999_RS15905)
   MetaNetX MNXR47555

56. 6-methyl-3-oxo-octanoyl-ACPNADP+ oxidoreductase, EC 1.1.1.100
   6-methyl-3-oxo-octanoyl-ACP + H+ + NADPH ⇌ 6-methyl-3-hydroxy-octanoyl-ACP + NADP+  (cytoplasm)
   Genes: HMPREF0999_RS15910 or HMPREF0999_RS10190 or HMPREF0999_RS14050 or HMPREF0999_RS14045 or HMPREF0999_RS19625 or HMPREF0999_RS18390
   MetaNetX MNXR27638

57. 6-methyl-3-hydroxy-octanoyl-ACP hydro-lyase, EC 4.2.1.59
   6-methyl-3-hydroxy-octanoyl-ACP → 6-methyl-trans-oct-2-enoyl-ACP + H2O  (cytoplasm)
   MetaNetX MNXR27639

58. 6-methyl-trans-oct-2-enoyl-ACPNAD+ oxidoreductase (A-specific), EC 1.3.1.9
   6-methyl-trans-oct-2-enoyl-ACP + H+ + NADH → 6-methyl-octanoyl-ACP + NAD+  (cytoplasm)
   Genes: HMPREF0999_RS04865
   MetaNetX MNXR27708

59. 6-methyl-octanoyl-ACPmalonyl-[acyl-carrier-protein] C-acyltransferase (decarboxylating), EC 2.3.1.41
   6-methyl-octanoyl-ACP + H+ + Malonyl-[acyl-carrier protein] → 8-methyl-3-oxo-decanoyl-ACP + acyl carrier protein + CO2  (cytoplasm)
   Genes: HMPREF0999_RS18860 and (HMPREF0999_RS12405 or HMPREF0999_RS14115 or HMPREF0999_RS15905 or HMPREF0999_RS10185 or HMPREF0999_RS06880 or HMPREF0999_RS10000 or HMPREF0999_RS14030 or HMPREF0999_RS18385)
   MetaNetX MNXR47556

60. 8-methyl-3-oxo-decanoyl-ACPNADP+ oxidoreductase, EC 1.1.1.100
   8-methyl-3-oxo-decanoyl-ACP + H+ + NADPH ⇌ 8-methyl-3-hydroxy-decanoyl-ACP + NADP+  (cytoplasm)
   Genes: HMPREF0999_RS14050 or HMPREF0999_RS10190 or HMPREF0999_RS15910 or HMPREF0999_RS18390 or HMPREF0999_RS14045 or HMPREF0999_RS19625
   MetaNetX MNXR27642

61. 8-methyl-3-hydroxy-decanoyl-ACP hydro-lyase, EC 4.2.1.59
   8-methyl-3-hydroxy-decanoyl-ACP → 8-methyl-trans-dec-2-enoyl-ACP + H2O  (cytoplasm)
   MetaNetX MNXR27643

62. 8-methyl-trans-dec-2-enoyl-ACPNAD+ oxidoreductase (A-specific), EC 1.3.1.9
   8-methyl-trans-dec-2-enoyl-ACP + H+ + NADH → 8-methyl-decanoyl-ACP + NAD+  (cytoplasm)
   Genes: HMPREF0999_RS04865
   MetaNetX MNXR27709

63. 8-methyl-decanoyl-ACPmalonyl-[acyl-carrier-protein] C-acyltransferase (decarboxylating), EC 2.3.1.41
   8-methyl-decanoyl-ACP + H+ + Malonyl-[acyl-carrier protein] → 10-methyl-3-oxo-dodecanoyl-ACP + acyl carrier protein + CO2  (cytoplasm)
   Genes: (HMPREF0999_RS12405 or HMPREF0999_RS14115 or HMPREF0999_RS15905 or HMPREF0999_RS10185 or HMPREF0999_RS06880 or HMPREF0999_RS10000 or HMPREF0999_RS14030 or HMPREF0999_RS18385) and HMPREF0999_RS18860
   MetaNetX MNXR47557

64. 10-methyl-3-oxo-dodecanoyl-ACPNADP+ oxidoreductase, EC 1.1.1.100
   10-methyl-3-oxo-dodecanoyl-ACP + H+ + NADPH ⇌ 10-methyl-3-hydroxy-dodecanoyl-ACP + NADP+  (cytoplasm)
   Genes: HMPREF0999_RS19625 or HMPREF0999_RS14045 or HMPREF0999_RS18390 or HMPREF0999_RS15910 or HMPREF0999_RS10190 or HMPREF0999_RS14050
   MetaNetX MNXR27646

65. 10-methyl-3-hydroxy-dodecanoyl-ACP hydro-lyase, EC 4.2.1.59
   10-methyl-3-hydroxy-dodecanoyl-ACP → 10-methyl-trans-dodec-2-enoyl-ACP + H2O  (cytoplasm)
   MetaNetX MNXR27647

66. 10-methyl-trans-dodec-2-enoyl-ACPNAD+ oxidoreductase (A-specific), EC 1.3.1.9
   10-methyl-trans-dodec-2-enoyl-ACP + H+ + NADH → 10-methyl-dodecanoyl-ACP + NAD+  (cytoplasm)
   Genes: HMPREF0999_RS04865
   MetaNetX MNXR27710

67. 4-methyl-pentanoyl-ACPmalonyl-[acyl-carrier-protein] C-acyltransferase (decarboxylating), EC 2.3.1.41
   4-methyl-pentanoyl-ACP + H+ + Malonyl-[acyl-carrier protein] → 6-methyl-3-oxo-heptanoyl-ACP + acyl carrier protein + CO2  (cytoplasm)
   Genes: (HMPREF0999_RS14030 or HMPREF0999_RS18385 or HMPREF0999_RS10000 or HMPREF0999_RS10185 or HMPREF0999_RS06880 or HMPREF0999_RS15905 or HMPREF0999_RS14115 or HMPREF0999_RS12405) and HMPREF0999_RS18860
   MetaNetX MNXR47569

68. 6-methyl-3-oxo-heptanoyl-ACPNADP+ oxidoreductase, EC 1.1.1.100
   6-methyl-3-oxo-heptanoyl-ACP + H+ + NADPH ⇌ 6-methyl-3-hydroxy-heptanoyl-ACP + NADP+  (cytoplasm)
   Genes: HMPREF0999_RS15910 or HMPREF0999_RS10190 or HMPREF0999_RS14050 or HMPREF0999_RS14045 or HMPREF0999_RS19625 or HMPREF0999_RS18390
   MetaNetX MNXR27688

69. 3-oxoacyl-[acyl-carrier-protein] synthase (n-C6:0), EC 2.3.1.41
   Butyryl-ACP (n-C4:0ACP) + H+ + Malonyl-[acyl-carrier protein] → 3-Oxohexanoyl-[acyl-carrier protein] + acyl carrier protein + CO2  (cytoplasm)
   Genes: (HMPREF0999_RS10000 or HMPREF0999_RS10185 or HMPREF0999_RS06880 or HMPREF0999_RS14030 or HMPREF0999_RS18385 or HMPREF0999_RS14115 or HMPREF0999_RS12405 or HMPREF0999_RS15905) and HMPREF0999_RS18860
   MetaNetX MNXR81385

70. 3-oxoacyl-[acyl-carrier-protein] reductase (n-C6:0), EC 1.1.1.100
   3-Oxohexanoyl-[acyl-carrier protein] + H+ + NADPH ⇌ (R)-3-Hydroxyhexanoyl-[acyl-carrier protein] + NADP+  (cytoplasm)
   Genes: HMPREF0999_RS19625 or HMPREF0999_RS14045 or HMPREF0999_RS18390 or HMPREF0999_RS10190 or HMPREF0999_RS14050 or HMPREF0999_RS15910
   MetaNetX MNXR68190

71. 6-methyl-heptanoyl-ACPmalonyl-[acyl-carrier-protein] C-acyltransferase (decarboxylating), EC 2.3.1.41
   6-methyl-heptanoyl-ACP + H+ + Malonyl-[acyl-carrier protein] → 8-methyl-3-oxo-nonanoyl-ACP + acyl carrier protein + CO2  (cytoplasm)
   Genes: HMPREF0999_RS18860 and (HMPREF0999_RS10000 or HMPREF0999_RS06880 or HMPREF0999_RS10185 or HMPREF0999_RS18385 or HMPREF0999_RS14030 or HMPREF0999_RS14115 or HMPREF0999_RS12405 or HMPREF0999_RS15905)
   MetaNetX MNXR47570

72. 8-methyl-3-oxo-nonanoyl-ACPNADP+ oxidoreductase, EC 1.1.1.100
   8-methyl-3-oxo-nonanoyl-ACP + H+ + NADPH ⇌ 8-methyl-3-hydroxy-nonanoyl-ACP + NADP+  (cytoplasm)
   Genes: HMPREF0999_RS10190 or HMPREF0999_RS14050 or HMPREF0999_RS15910 or HMPREF0999_RS14045 or HMPREF0999_RS19625 or HMPREF0999_RS18390
   MetaNetX MNXR27692

73. 3-oxoacyl-[acyl-carrier-protein] synthase (n-C8:0), EC 2.3.1.41
   H+ + Hexanoyl-ACP (n-C6:0ACP) + Malonyl-[acyl-carrier protein] → 3-Oxooctanoyl-[acyl-carrier protein] + acyl carrier protein + CO2  (cytoplasm)
   Genes: HMPREF0999_RS18860 and (HMPREF0999_RS10000 or HMPREF0999_RS06880 or HMPREF0999_RS10185 or HMPREF0999_RS14030 or HMPREF0999_RS18385 or HMPREF0999_RS14115 or HMPREF0999_RS12405 or HMPREF0999_RS15905)
   MetaNetX MNXR81386

74. 3-oxoacyl-[acyl-carrier-protein] reductase (n-C8:0), EC 1.1.1.100
   3-Oxooctanoyl-[acyl-carrier protein] + H+ + NADPH ⇌ (R)-3-Hydroxyoctanoyl-[acyl-carrier protein] + NADP+  (cytoplasm)
   Genes: HMPREF0999_RS19625 or HMPREF0999_RS14045 or HMPREF0999_RS18390 or HMPREF0999_RS15910 or HMPREF0999_RS10190 or HMPREF0999_RS14050
   MetaNetX MNXR68191

75. 8-methyl-nonanoyl-ACPmalonyl-[acyl-carrier-protein] C-acyltransferase (decarboxylating), EC 2.3.1.41
   8-methyl-nonanoyl-ACP + H+ + Malonyl-[acyl-carrier protein] → 10-methyl-3-oxo-undecanoyl-ACP + acyl carrier protein + CO2  (cytoplasm)
   Genes: (HMPREF0999_RS14115 or HMPREF0999_RS12405 or HMPREF0999_RS15905 or HMPREF0999_RS10000 or HMPREF0999_RS10185 or HMPREF0999_RS06880 or HMPREF0999_RS18385 or HMPREF0999_RS14030) and HMPREF0999_RS18860
   MetaNetX MNXR47571

76. 10-methyl-3-oxo-undecanoyl-ACPNADP+ oxidoreductase, EC 1.1.1.100
   10-methyl-3-oxo-undecanoyl-ACP + H+ + NADPH ⇌ 10-methyl-3-hydroxy-undecanoyl-ACP + NADP+  (cytoplasm)
   Genes: HMPREF0999_RS18390 or HMPREF0999_RS14045 or HMPREF0999_RS19625 or HMPREF0999_RS15910 or HMPREF0999_RS14050 or HMPREF0999_RS10190
   MetaNetX MNXR27696

77. beta-ketoacyl-ACP synthase, EC 2.3.1.41
   Acetyl-ACP + H+ + Malonyl-[acyl-carrier protein] → acyl carrier protein + Acetoacetyl-ACP + CO2  (cytoplasm)
   Genes: HMPREF0999_RS18860 and (HMPREF0999_RS12405 or HMPREF0999_RS14115 or HMPREF0999_RS15905 or HMPREF0999_RS06880 or HMPREF0999_RS10185 or HMPREF0999_RS10000 or HMPREF0999_RS18385 or HMPREF0999_RS14030)
   MetaNetX MNXR83172

78. 3-oxoacyl-[acyl-carrier-protein] reductase (n-C4:0), EC 1.1.1.100
   Acetoacetyl-ACP + H+ + NADPH ⇌ (3R)-3-Hydroxyacyl-[acyl-carrier protein] + NADP+  (cytoplasm)
   Genes: HMPREF0999_RS14045 or HMPREF0999_RS19625 or HMPREF0999_RS18390 or HMPREF0999_RS10190 or HMPREF0999_RS14050 or HMPREF0999_RS15910
   MetaNetX MNXR74285

79. 10-methyl-trans-undec-2-enoyl-ACPNAD+ oxidoreductase (A-specific), EC 1.3.1.9
   10-methyl-trans-undec-2-enoyl-ACP + H+ + NADH → 10-methyl-undecanoyl-ACP + NAD+  (cytoplasm)
   Genes: HMPREF0999_RS04865
   MetaNetX MNXR27722

80. enoyl-[acyl-carrier-protein] reductase (NADH) (n-C12:0), EC 1.3.1.9
   H+ + NADH + trans-Dodec-2-enoyl-[acyl-carrier protein] → Dodecanoyl-ACP (n-C12:0ACP) + NAD+  (cytoplasm)
   Genes: HMPREF0999_RS04865
   MetaNetX MNXR68770

81. 12-methyl-trans-tridec-2-enoyl-ACPNAD+ oxidoreductase (A-specific), EC 1.3.1.9
   12-methyl-trans-tridec-2-enoyl-ACP + H+ + NADH → 12-methyl-tridecanoyl-ACP + NAD+  (cytoplasm)
   Genes: HMPREF0999_RS04865
   MetaNetX MNXR27723

82. enoyl-[acyl-carrier-protein] reductase (NADH) (n-C14:0), EC 1.3.1.9
   H+ + NADH + trans-Tetradec-2-enoyl-[acyl-carrier protein] → Myristoyl-ACP (n-C14:0ACP) + NAD+  (cytoplasm)
   Genes: HMPREF0999_RS04865
   MetaNetX MNXR68773

83. 14-methyl-trans-pentadec-2-enoyl-ACPNAD+ oxidoreductase (A-specific), EC 1.3.1.9
   14-methyl-trans-pentadec-2-enoyl-ACP + H+ + NADH → 14-methyl-pentadecanoyl-ACP + NAD+  (cytoplasm)
   Genes: HMPREF0999_RS04865
   MetaNetX MNXR27724

84. enoyl-[acyl-carrier-protein] reductase (NADH) (n-C16:0), EC 1.3.1.9
   H+ + NADH + trans-Hexadec-2-enoyl-[acyl-carrier protein] → NAD+ + Palmitoyl-ACP (n-C16:0ACP)  (cytoplasm)
   Genes: HMPREF0999_RS04865
   MetaNetX MNXR74372

85. enoyl-[acyl-carrier-protein] reductase (NADH) (n-C18:0), EC 1.3.1.9
   H+ + NADH + trans-octadec-2-enoyl-[acyl-carrier protein] → NAD+ + Octadecanoyl-ACP (n-C18:0ACP)  (cytoplasm)
   Genes: HMPREF0999_RS04865
   MetaNetX MNXR27738

86. enoyl-[acyl-carrier-protein] reductase (NADH) (n-C4:0), EC 1.3.1.9
   But-2-enoyl-[acyl-carrier protein] + H+ + NADH → Butyryl-ACP (n-C4:0ACP) + NAD+  (cytoplasm)
   Genes: HMPREF0999_RS04865

87. 4-methyl-trans-pent-2-enoyl-ACPNAD+ oxidoreductase (A-specific), EC 1.3.1.9
   4-methyl-trans-pent-2-enoyl-ACP + H+ + NADH → 4-methyl-pentanoyl-ACP + NAD+  (cytoplasm)
   Genes: HMPREF0999_RS04865
   MetaNetX MNXR27719

88. enoyl-[acyl-carrier-protein] reductase (NADH) (n-C6:0), EC 1.3.1.9
   H+ + NADH + trans-Hex-2-enoyl-[acyl-carrier protein] → Hexanoyl-ACP (n-C6:0ACP) + NAD+  (cytoplasm)
   Genes: HMPREF0999_RS04865
   MetaNetX MNXR68780

89. 6-methyl-trans-hept-2-enoyl-ACPNAD+ oxidoreductase (A-specific), EC 1.3.1.9
   6-methyl-trans-hept-2-enoyl-ACP + H+ + NADH → 6-methyl-heptanoyl-ACP + NAD+  (cytoplasm)
   Genes: HMPREF0999_RS04865
   MetaNetX MNXR27720

90. enoyl-[acyl-carrier-protein] reductase (NADH) (n-C8:0), EC 1.3.1.9
   H+ + NADH + trans-Oct-2-enoyl-[acyl-carrier protein] → NAD+ + Octanoyl-ACP (n-C8:0ACP)  (cytoplasm)
   Genes: HMPREF0999_RS04865
   MetaNetX MNXR68782

91. 8-methyl-trans-non-2-enoyl-ACPNAD+ oxidoreductase (A-specific), EC 1.3.1.9
   8-methyl-trans-non-2-enoyl-ACP + H+ + NADH → 8-methyl-nonanoyl-ACP + NAD+  (cytoplasm)
   Genes: HMPREF0999_RS04865
   MetaNetX MNXR27721

92. Fatty-Acid- Coenzyme A Ligase (Tetradecanoate), EC 6.2.1.3
   ATP + CoA + tetradecanoate (n-C14:0) → AMP + Diphosphate + Tetradecanoyl-CoA (n-C14:0CoA)  (cytoplasm)
   Genes: HMPREF0999_RS09995 or HMPREF0999_RS14040 or HMPREF0999_RS19265 or HMPREF0999_RS01725 or HMPREF0999_RS19175 or HMPREF0999_RS15300 or HMPREF0999_RS20400

93. C160 Fatty Acid Activation, EC 6.2.1.3
   ATP + CoA + Hexadecanoate (n-C16:0) → AMP + Palmitoyl-CoA (n-C16:0CoA) + Diphosphate  (cytoplasm)
   Genes: HMPREF0999_RS14040 or HMPREF0999_RS09995 or HMPREF0999_RS19175 or HMPREF0999_RS01725 or HMPREF0999_RS19265 or HMPREF0999_RS20400 or HMPREF0999_RS15300

94. Fatty-Acid- Coenzyme A Ligase (Hexadecenoate)
   ATP + CoA + Hexadecenoate (n-C16:1) ⇌ AMP + Hexadecenoyl-CoA (n-C16:1CoA) + Diphosphate  (cytoplasm)
   Genes: HMPREF0999_RS19265 or HMPREF0999_RS19175 or HMPREF0999_RS01725 or HMPREF0999_RS09995 or HMPREF0999_RS14040 or HMPREF0999_RS15300 or HMPREF0999_RS20400
   MetaNetX MNXR99156

95. C180 Fatty Acid Activation, EC 6.2.1.3
   ATP + CoA + octadecanoate (n-C18:0) → AMP + Diphosphate + Stearoyl-CoA (n-C18:0CoA)  (cytoplasm)
   Genes: HMPREF0999_RS15300 or HMPREF0999_RS20400 or HMPREF0999_RS14040 or HMPREF0999_RS09995 or HMPREF0999_RS19265 or HMPREF0999_RS19175 or HMPREF0999_RS01725

96. C181 Fatty Acid Activation, EC 6.2.1.3
   ATP + CoA + octadecenoate (n-C18:1) → AMP + Octadecenoyl-CoA (n-C18:1CoA) + Diphosphate  (cytoplasm)
   Genes: HMPREF0999_RS20400 or HMPREF0999_RS15300 or HMPREF0999_RS19265 or HMPREF0999_RS19175 or HMPREF0999_RS01725 or HMPREF0999_RS14040 or HMPREF0999_RS09995

97. fatty-acid--CoA ligase (ANTEISO15), EC 6.2.1.3
   ATP + CoA + Fatty acid (Anteiso-C15:0) ⇌ fa4coa,Anteiso-C15:0 CoA Anteisopentadecanoyl-CoA + AMP + Diphosphate  (cytoplasm)
   Genes: HMPREF0999_RS20400 or HMPREF0999_RS15300 or HMPREF0999_RS19175 or HMPREF0999_RS01725 or HMPREF0999_RS19265 or HMPREF0999_RS09995 or HMPREF0999_RS14040
   MetaNetX MNXR27602

98. fatty-acid--CoA ligase (ANTEISO17), EC 6.2.1.3
   ATP + CoA + Fatty acid (Anteiso-C17:0) ⇌ fa12coa,Anteiso-C17:0 CoA Anteisoheptadecanoyl-CoA + AMP + Diphosphate  (cytoplasm)
   Genes: HMPREF0999_RS19265 or HMPREF0999_RS19175 or HMPREF0999_RS01725 or HMPREF0999_RS09995 or HMPREF0999_RS14040 or HMPREF0999_RS20400 or HMPREF0999_RS15300
   MetaNetX MNXR27605

99. fatty-acid--CoA ligase (ISO14), EC 6.2.1.3
   ATP + CoA + Fatty acid (Iso-C14:0) ⇌ AMP + fa1coa,Iso-C14:0 CoA Isotetradecanoyl-CoA + Diphosphate  (cytoplasm)
   Genes: HMPREF0999_RS20400 or HMPREF0999_RS15300 or HMPREF0999_RS09995 or HMPREF0999_RS14040 or HMPREF0999_RS19175 or HMPREF0999_RS01725 or HMPREF0999_RS19265
   MetaNetX MNXR27601

100. fatty-acid--CoA ligase (ISO15), EC 6.2.1.3
   ATP + CoA + Fatty acid (Iso-C15:0) ⇌ AMP + fa3coa,Iso-C15:0 CoA Isopentadecanoyl-CoA + Diphosphate  (cytoplasm)
   Genes: HMPREF0999_RS20400 or HMPREF0999_RS15300 or HMPREF0999_RS14040 or HMPREF0999_RS09995 or HMPREF0999_RS01725 or HMPREF0999_RS19175 or HMPREF0999_RS19265
   MetaNetX MNXR27603

101. fatty-acid--CoA ligase (ISO16), EC 6.2.1.3
   ATP + CoA + Fatty acid (iso-C16:0) ⇌ AMP + fa6coa,Iso-C16:0 CoA Isohexadecanoyl-CoA + Diphosphate  (cytoplasm)
   Genes: HMPREF0999_RS20400 or HMPREF0999_RS15300 or HMPREF0999_RS14040 or HMPREF0999_RS09995 or HMPREF0999_RS19265 or HMPREF0999_RS19175 or HMPREF0999_RS01725
   MetaNetX MNXR27604

102. fatty-acid--CoA ligase (ISO17), EC 6.2.1.3
   ATP + CoA + Fatty acid (Iso-C17:0) ⇌ AMP + fa11coa, Iso-C17:0 CoA Isoheptadecanoyl-CoA + Diphosphate  (cytoplasm)
   Genes: HMPREF0999_RS15300 or HMPREF0999_RS20400 or HMPREF0999_RS09995 or HMPREF0999_RS14040 or HMPREF0999_RS19265 or HMPREF0999_RS01725 or HMPREF0999_RS19175
   MetaNetX MNXR27606

Genes: HMPREF0999_RS15910, HMPREF0999_RS14050, HMPREF0999_RS10190, HMPREF0999_RS18390, HMPREF0999_RS19625, HMPREF0999_RS14045, HMPREF0999_RS18385, HMPREF0999_RS14030, HMPREF0999_RS06880, HMPREF0999_RS10185, HMPREF0999_RS10000, HMPREF0999_RS15905, HMPREF0999_RS12405, HMPREF0999_RS14115, HMPREF0999_RS18860, HMPREF0999_RS04865, HMPREF0999_RS09995, HMPREF0999_RS14040, HMPREF0999_RS19265, HMPREF0999_RS01725, HMPREF0999_RS19175, HMPREF0999_RS15300, HMPREF0999_RS20400